Arginine and proline metabolism in Ewingella americana
Subsystem of 41202.12 (emmamglass/ProbioticsAndWomensHealth), a genome-scale metabolic model of Ewingella americana. It holds 41 reactions and 66 genes.
The model file names no subsystems; reactions are grouped by the subsystem or pathway that their identifiers have in BiGG, VMH, KEGG or MetaCyc, so a group may be only a fragment of its pathway.
Identifiers like eame:GXP68_10060 are KEGG genes, often of other species, which seem to stand in for this genome's matching genes.

reaction | equation | compartment | EC | gene rule | PMID
rxn28377_c: N-acetyl-L-citrulline amidohydrolase | N-Acetyl-L-citrulline + H2O <-> Acetate + Citrulline | cytosol | 3.5.1.16 | eame:GXP68_10060 or eame:GXP68_22200 or eame:GXP68_20585 | -
rxn30596_c: 2-N-acetyl-L-ornithine amidohydrolase | N-Acetylornithine + H2O <-> Ornithine + Acetate | cytosol | 3.5.1.14, 3.5.1.16 | eame:GXP68_10060 or eame:GXP68_22200 or eame:GXP68_20585 | -
rxn00471_c: L-Ornithine Ammonia-Lyase (Cyclizing; L-Proline-Forming) | Ornithine -> L-Proline + NH3 | cytosol | 4.3.1.12 | eame:GXP68_22090 or car:cauri_1343 | -
rxn38909_c: 1-pyrroline-5-carboxylate reductase | L-Proline + NADP <-> 1-Pyrroline-5-carboxylate + NADPH + 2 H+ | cytosol | 1.5.1.2 | aka:TKWG_11425 or fpla:A4U99_07255 or eame:GXP68_02755 | -
rxn38910_c: 1-pyrroline-5-carboxylate reductase | NAD + L-Proline <-> NADH + 2 H+ + 1-Pyrroline-5-carboxylate | cytosol | 1.5.1.2 | aka:TKWG_11425 or fpla:A4U99_07255 or eame:GXP68_02755 | -
rxn00933_c: Proline Racemase | L-Proline -> D-Proline | cytosol | 5.1.1.4 | hdi:HDIA_0807 | -
rxn31977_c: Ornithine Decarboxylase | Ornithine + H+ -> CO2 + Putrescine | cytosol | 4.1.1.17 | rox:BV494_12800 | -
rxn05123_c: glutamate putrescine ligase | ATP + L-Glutamate + Putrescine -> gamma-L-Glutamylputrescine + ADP + Phosphate + H+ | cytosol | 6.3.1.11 | eame:GXP68_07190 | -
rxn05124_c: rxn05124 | gamma-L-Glutamylputrescine + H2O + O2 -> gamma-glutamyl-gamma-butyraldehyde + NH3 + H2O2 | cytosol | 1.4.3.-, 1.4.3.M3 | bac:BamMC406_5161 | -
rxn00855_c: Acetyl-Coa:Putrescine N-Acetyltransferase | Acetyl-CoA + Putrescine -> N-Acetylputrescine + CoA + H+ | cytosol | 2.3.1.57 | bmyc:DJ92_5606 or nac:AQV86_03820 or eame:GXP68_05560 or bpu:BPUM_0481 or hmu:Hmuk_3105 | -
rxn31997_c: N-Acetylputrescine:oxygen | N-Acetylputrescine + H2O + O2 -> N4-Acetylaminobutanal + NH3 + H2O2 | cytosol | 1.4.3.4 | aprs:BI364_15560 | -
rxn33696_c: N4-Acetylaminobutanal:NAD+ oxidoreductase | H2O + NAD + N4-Acetylaminobutanal <-> 4-Acetamidobutanoate + NADH + 2 H+ | cytosol | 1.2.1.3 | eame:GXP68_16080 or sld:T261_0279 or eame:GXP68_01935 | -
rxn28051_c: Carbamoyl-phosphate:L-ornithine carbamoyltransferase | Ornithine + Carbamoylphosphate -> Phosphate + H+ + Citrulline | cytosol | 2.1.3.3 | eame:GXP68_18265 | -
rxn30397_c: HPROa | trans-4-Hydroxy-L-proline + NAD <-> 3-Hydroxy-L-1-pyrroline-5-carboxylate + NADH + 2 H+ | cytosol | 1.5.1.2 | aka:TKWG_11425 or fpla:A4U99_07255 or eame:GXP68_02755 | -
rxn30398_c: L-hydroxyproline dehydrogenase (NADP) | NADP + trans-4-Hydroxy-L-proline <-> NADPH + 2 H+ + 3-Hydroxy-L-1-pyrroline-5-carboxylate | cytosol | 1.5.1.2 | aka:TKWG_11425 or fpla:A4U99_07255 or eame:GXP68_02755 | -
rxn34581_c: Spermidine Dehydrogenase | H2O + O2 + Spermidine -> 4-Aminobutanal + 1,3-Propanediamine + H2O2 | cytosol | 1.5.3.14, 1.5.99.6 | eame:GXP68_03285 | -
rxn33132_c: 4-Aminobutyraldehyde:NAD+ oxidoreductase | H2O + NADP + 4-Aminobutanal <-> GABA + NADPH + 2 H+ | cytosol | 1.2.1.3 | eame:GXP68_16080 or sld:T261_0279 or eame:GXP68_01935 | -
rxn30209_c: 1-pyrroline dehydrogenase | H2O + NAD + 4-Aminobutanal <-> NADH + 2 H+ + GABA | cytosol | 1.2.1.-, 1.2.1.19, 1.2.1.3 | eame:GXP68_16080 or sld:T261_0279 or eame:GXP68_01935 | -
rxn05128_c: 4-(Glutamylamino)butanoate amidohydrolase | gamma-Glutamyl-GABA + H2O <-> L-Glutamate + GABA | cytosol | 3.5.1.94 | eame:GXP68_07185 or pgz:C2E15_13345 | -
rxn32708_c: N-Succinyl-L-Glutamate Amidohydrolase | N-Succinyl-L-glutamate + H2O <-> L-Glutamate + Succinate | cytosol | 3.5.1.96 | eame:GXP68_09120 | -
rxn33610_c: Amino-Acid N-Acetyltransferase | Acetyl-CoA + L-Glutamate -> N-Acetyl-L-glutamate + CoA + H+ | cytosol | 2.3.1.1 | eame:GXP68_03455 or xsa:SB85_02760 or cms:CMS0895 or rpla:A4Z71_00700 or dsy:DSY1415 or hco:LOKO_00535 or cni:Calni_0905 or spri:SPRI_3396 or mgo:AFA91_26025 or bks:BBKW_1825 | -
rxn30332_c: ACETYLGLUTKIN-RXN | ATP + N-Acetyl-L-glutamate <-> ADP + n-acetylglutamyl-phosphate | cytosol | 2.7.2.8 | eame:GXP68_20575 | -
rxn30339_c: N-Acetyl-G-Glutamyl-Phosphate Reductase, Irreversible, Mitochondrial | n-acetylglutamyl-phosphate + NADPH + H+ <-> 2-Acetamido-5-oxopentanoate + NADP + Phosphate | cytosol | 1.2.1.38 | eame:GXP68_20580 | -
rxn30089_c: 2-N-acetyl-L-ornithine:2-oxoglutarate 5-aminotransferase | 2-Oxoglutarate + N-Acetylornithine <-> L-Glutamate + 2-Acetamido-5-oxopentanoate | cytosol | 2.6.1.11 | rha:RHA1_ro10420 or eame:GXP68_01210 | -
rxn38123_c: ATP-L-glutamate 5-phosphotransferase | ATP + L-Glutamate <-> L-Glutamyl 5-phosphate + ADP | cytosol | 2.7.2.11 | eame:GXP68_16095 | -
rxn34567_c: Glutamate-5-Semialdehyde Dehydrogenase, Glyoxysome | NADPH + H+ + L-Glutamyl 5-phosphate -> NADP + Phosphate + L-Glutamate5-semialdehyde | cytosol | 1.2.1.41 | eame:GXP68_16090 | -
rxn33820_c: L-Glutamate 5-semialdehyde:NAD+ oxidoreductase | L-Glutamate5-semialdehyde + H2O + NAD <-> NADH + L-Glutamate + 2 H+ | cytosol | 1.2.1.88, 1.5.1.12 | eame:GXP68_11100 | -
rxn32253_c: L-erythro-4-Hydroxyglutamate:2-oxoglutarate aminotransferase | (2S,4R)-2-amino-4-hydroxypentanedioate + 2-Oxoglutarate <-> (2R)-2-hydroxy-4-oxopentanedioate + L-Glutamate | cytosol | 2.6.1.1, 2.6.1.23 | eame:GXP68_13605 | -
rxn33174_c: N2-Succinyl-L-Ornithine:2-Oxoglutarate 5-Aminotransferase | N2-Succinyl-L-ornithine + 2-Oxoglutarate <-> L-Glutamate + N-Succinyl-L-glutamate 5-semialdehyde | cytosol | 2.6.1.13, 2.6.1.81 | eame:GXP68_09100 | -
rxn32844_c: N-Succinyl-L-Glutamate 5-Semialdehyde:Nad+ Oxidoreductase | N-Succinyl-L-glutamate 5-semialdehyde + H2O + NAD <-> NADH + 2 H+ + N-Succinyl-L-glutamate | cytosol | 1.2.1.-, 1.2.1.71 | eame:GXP68_09110 | -
rxn38142_c: 4-Guanidinobutanamide amidohydrolase | 4-Guanidinobutanamide + H2O -> 4-Guanidinobutanoate + NH3 | cytosol | 3.5.1.4 | vei:Veis_0353 or fri:FraEuI1c_4979 or lagg:B0E33_10030 | -
rxn03424_c: L-erythro-4-Hydroxyglutamate:NAD+ oxidoreductase | 4-Hydroxy-L-glutamate + NADH + 2 H+ <-> L-4-Hydroxyglutamatesemialdehyde + H2O + NAD | cytosol | 1.5.1.12, 1.5.99.8 | eame:GXP68_11100 | -
rxn02090_c: Creatinine iminohydrolase | Creatinine + H2O + H+ <-> N-Methylhydantoin + NH3 | cytosol | 3.5.4.1, 3.5.4.21 | eame:GXP68_10605 or sro:Sros_3184 or eame:GXP68_10590 or sfa:Sfla_2548 or eame:GXP68_01140 | -
rxn01374_c: Creatinine amidohydrolase | Creatinine + H2O <-> Creatine | cytosol | 3.5.2.10 | gqu:AWC35_12945 | -
rxn33032_c: Succinyl-Coa:L-Arginine N2-Succinyltransferase | L-Arginine + Succinyl-CoA -> N2-Succinyl-L-arginine + CoA + H+ | cytosol | 2.3.1.109 | eame:GXP68_09105 | -
rxn33730_c: N2-Succinyl-L-Arginine Iminohydrolase (Decarboxylating) | 2 H2O + 2 H+ + N2-Succinyl-L-arginine -> CO2 + 2 NH3 + N2-Succinyl-L-ornithine | cytosol | 2.6.1.69, 3.5.3.23 | eame:GXP68_09115 | -
rxn01635_c: 1-Pyrroline-4-hydroxy-2-carboxylate aminohydrolase (decyclizing) | NH3 + 2,5-Dioxopentanoate -> 1-Pyrroline-4-hydroxy-2-carboxylate + H2O + H+ | cytosol | 3.5.4.22 | kbs:EPA93_43780 | -
rxn35371_c: ARGDC | L-Arginine + H+ <-> CO2 + Agmatine | cytosol | 4.1.1.19 | eame:GXP68_02810 | -
rxn33452_c: Agmatinase | Agmatine + H2O -> Urea + Putrescine | cytosol | 3.5.3.11 | eame:GXP68_02815 or eame:GXP68_22230 | -
rxn35318_c: Urea:carbon-dioxide ligase (ADP-forming) | Urea + ATP + H2CO3 <-> ADP + Phosphate + H+ + Allophanate | cytosol | 6.3.4.6 | haa:A5892_09555 or rox:BV494_16305 | -
rxn00002_c: Urea-1-carboxylate amidohydrolase | Allophanate + H2O + 3 H+ -> 2 CO2 + 2 NH3 | cytosol | 3.5.1.54 | eame:GXP68_00355 or ndp:E2C04_14660 or rle:pRL100433 | -